Fructose and mannose metabolism in Yarrowia lipolytica
Subsystem of v4.1.2 (Halion1/dFBA-Y.lipo), a genome-scale metabolic model of Yarrowia lipolytica. It holds 19 reactions and 15 genes.

reaction | equation | compartment | EC | gene rule | PMID
D-fructose 1-phosphate D-glyceraldehyde-3-phosphate-lyase | D-fructose 1-phosphate ⇌ D-glyceraldehyde + dihydroxyacetone phosphate | cytoplasm | 4.1.2.13 | YALI0E26004g | -
fructose-bisphosphate aldolase | D-fructose 1,6-bisphosphate ⇌ dihydroxyacetone phosphate + glyceraldehyde 3-phosphate | cytoplasm | 4.1.2.13 | YALI0E26004g | 8435847
sedoheptulose 1,7-bisphosphate D-glyceraldehyde-3-phosphate-lyase | sedoheptulose 1,7-bisphosphate ⇌ D-erythrose 4-phosphate + dihydroxyacetone phosphate | cytoplasm | 4.1.2.13 | YALI0E26004g | -
triose-phosphate isomerase | dihydroxyacetone phosphate ⇌ glyceraldehyde 3-phosphate | cytoplasm | 5.3.1.1 | YALI0F05214g | 6759603
D-sorbitol dehydrogenase (D-fructose producing) | D-glucitol + NAD → D-fructose + H+ + NADH | cytoplasm | 1.1.1.14 | YALI0E12463g | -
hexokinase (D-fructose:ATP) | ATP + D-fructose → ADP + D-fructose 6-phosphate + H+ | cytoplasm | 2.7.1.1 | YALI0B22308g | -
6-phosphofructo-2-kinase | ATP + D-fructose 6-phosphate → ADP + beta-D-fructose 2,6-bisphosphate + H+ | cytoplasm | 2.7.1.105 | YALI0F27885g | -
fructose-2,6-bisphosphate 2-phosphatase | beta-D-fructose 2,6-bisphosphate + H2O → D-fructose 6-phosphate + phosphate | cytoplasm | 3.1.3.46 | YALI0E17633g | -
mannose-6-phosphate isomerase | D-mannose 6-phosphate ⇌ D-fructose 6-phosphate | cytoplasm | 5.3.1.8 | YALI0B18348g | -
phosphofructokinase | ATP + D-fructose 6-phosphate → ADP + D-fructose 1,6-bisphosphate + H+ | cytoplasm | 2.7.1.11 | YALI0D16357g and YALI0D16357g | 3007939
fructose-bisphosphatase | D-fructose 1,6-bisphosphate + H2O → D-fructose 6-phosphate + phosphate | cytoplasm | 3.1.3.11 | YALI0A15972g | -
mannitol dehydrogenase | NADP(+) + D-mannitol ⇌ D-fructose + H+ + NADPH | cytoplasm | 1.1.1.138 | YALI0B16192g | -
dihydroxyacetone kinase | ATP + glycerone → ADP + dihydroxyacetone phosphate + H+ | cytoplasm | 2.7.1.28, 2.7.1.29 | YALI0E20691g or YALI0F09273g | -
hexokinase (D-glucose:ATP) | ATP + D-glucose → ADP + D-glucose 6-phosphate + H+ | cytoplasm | 2.7.1.1, 2.7.1.2 | YALI0B22308g or YALI0E15488g | 6394965
hexokinase (D-mannose:ATP) | ATP + D-mannose → ADP + D-mannose 6-phosphate + H+ | cytoplasm | 2.7.1.1 | YALI0B22308g | -
phosphomannomutase | D-mannose 1-phosphate ⇌ D-mannose 6-phosphate | cytoplasm | 5.4.2.8 | YALI0D13112g | -
L-sorbitol dehydrogenase (L-sorbose-producing) | L-glucitol + NAD → H+ + L-sorbose + NADH | cytoplasm | 1.1.1.14 | YALI0E12463g | -
mannose-1-phosphate guanylyltransferase | D-mannose 1-phosphate + GTP + H+ → diphosphate + GDP-alpha-D-mannose | cytoplasm | 2.7.7.13 | YALI0C06490g | -
phosphofructokinase (s7p) | ATP + sedoheptulose 7-phosphate → ADP + H+ + sedoheptulose 1,7-bisphosphate | cytoplasm | 2.7.1.11 | YALI0D16357g and YALI0D16357g | -